One subsystem of AGORA2 Acinetobacter calcoaceticus subsp anitratus XM1570, a genome-scale metabolic model of Acinetobacter calcoaceticus subsp anitratus XM1570, version 2.01: 39 reactions and 73 genes.

1. 3-hydroxyisobutyryl-CoA hydrolase, EC 3.1.2.4
   (S)-3-Hydroxyisobutyryl-CoA + Water => 3-hydroxy-2-methylpropanoate + Coenzyme A + proton  (cytosol)
   Genes: (B855_RS18530 or B855_RS17995) or (B855_RS17995 or B855_RS18530)
   MetaNetX MNXR32754

2. 3 hydroxyisobutyrate dehydrogenase, EC 1.1.1.31
   3-hydroxy-2-methylpropanoate + Nicotinamide adenine dinucleotide => 2-methyl-3-oxopropanoate + proton + Nicotinamide adenine dinucleotide - reduced  (cytosol)
   Genes: (B855_RS16990 or B855_RS18550 or WP_031945085.1 or WP_017482327.1) or (WP_017481056.1 or B855_RS03990 or WP_017482172.1 or WP_017481544.1 or WP_017481478.1 or B855_RS17150 or B855_RS14790 or B855_RS10905 or B855_RS10500) or (WP_031945085.1 or B855_RS18550 or B855_RS16990 or WP_017482327.1)
   MetaNetX MNXR2960

3. methylmalonate-semialdehyde dehydrogenase, EC 1.2.1.27
   2-methyl-3-oxopropanoate + Coenzyme A + Nicotinamide adenine dinucleotide => Carbon dioxide + Nicotinamide adenine dinucleotide - reduced + Propanoyl-CoA  (cytosol)
   Genes: B855_RS18555 or B855_RS05950
   MetaNetX MNXR3609

4. acyl-CoA dehydrogenase (Isobutiryl-CoA), EC 1.3.8.1
   2 isobutyryl-CoA(4-) + O2 => 2 2-Methylprop-2-enoyl-CoA + 2 Water  (cytosol)
   Genes: B855_RS10920 or B855_RS10865 or B855_RS19795 or B855_RS02915 or B855_RS09230 or B855_RS03285 or B855_RS18540 or B855_RS11890 or B855_RS18470 or B855_RS17735 or B855_RS03995
   MetaNetX MNXR428

5. 2-Methylpropanoyl-coa[c]:(acceptor) 2,3-oxidoreductase, EC 1.3.8.1, 1.3.8.7, 1.3.99.12
   Flavin adenine dinucleotide oxidized + isobutyryl-CoA(4-) <=> 2-Methylprop-2-enoyl-CoA + Flavin adenine dinucleotide reduced  (cytosol)
   Genes: B855_RS17740
   MetaNetX MNXR81485

6. L-2-aminohexanedioate:L-cysteine:L-valine ligase (AMP-forming, valine-inverting)
   L-2-aminoadipate(1-) + 3 ATP + L-cysteine + Water + L-valine <=> 3 AMP + delta(L-2-Aminoadipyl)-L-cysteinyl-D-valine + 3 proton + 3 Diphosphate  (cytosol)
   Genes: WP_017481815.1

7. dihydroxy-acid dehydratase (2,3-dihydroxy-3-methylbutanoate), EC 4.2.1.9
   (R)-2,3-Dihydroxy-3-methylbutanoate => 3-methyl-2-oxobutanoate + Water  (cytosol)
   Genes: 1235833.3.2600.peg
   MetaNetX MNXR68691

8. 3-methyl-2-oxobutanoate synthase, EC 2.3.3.13, 4.1.3.12
   3-Carboxy-3-hydroxy-4-methylpentanoate + Coenzyme A + proton <=> 3-methyl-2-oxobutanoate + Acetyl-CoA + Water  (cytosol)
   Genes: 1235833.3.2890.peg
   MetaNetX MNXR3135

9. Valine Transaminase, EC 2.6.1.42, 2.6.1.6
   2-Oxoglutarate + L-valine <=> 3-methyl-2-oxobutanoate + L-glutamate  (cytosol)
   Genes: 1235833.3.3221_18.peg
   KEGG R01214; MetaNetX MNXR96230

10. Isoleucine Transaminase, EC 2.6.1.42
   2-Oxoglutarate + L-isoleucine <=> 3-methyl-2-oxopentanoate + L-glutamate  (cytosol)
   Genes: 1235833.3.3221_18.peg
   Rhea 24804; KEGG R02199; MetaNetX MNXR96228

11. 2-oxoisovalerate dehydrogenase (acylating; 3-methyl-2-oxopentanoate), EC 1.2.1.25
   3-methyl-2-oxopentanoate + Coenzyme A + Nicotinamide adenine dinucleotide => 2-methylbutanoyl-CoA(4-) + Carbon dioxide + Nicotinamide adenine dinucleotide - reduced  (cytosol)
   MetaNetX MNXR79602

12. (S)-2-methylbutanoyl-coa[c]:acceptor 2,3-oxidoreductase, EC 1.3.8.1, 1.3.8.7, 1.3.99.12
   2-methylbutanoyl-CoA(4-) + Flavin adenine dinucleotide oxidized <=> 2-methylcrotonoyl-CoA(4-) + Flavin adenine dinucleotide reduced  (cytosol)
   Genes: B855_RS17740
   MetaNetX MNXR81481

13. (S)-2-methylbutanoyl-CoA:oxygen 2,3-oxidoreductase, EC 1.3.8.1
   2 2-methylbutanoyl-CoA(4-) + O2 => 2 2-methylcrotonoyl-CoA(4-) + 2 Water  (cytosol)
   Genes: B855_RS05505 or (B855_RS03995 or B855_RS17735 or B855_RS18540 or B855_RS18470 or B855_RS11890 or B855_RS03285 or B855_RS09230 or B855_RS02915 or B855_RS10865 or B855_RS19795 or B855_RS10920)
   MetaNetX MNXR79601

14. Leucine Transaminase, EC 2.6.1.42, 2.6.1.6, 2.6.1.67
   2-Oxoglutarate + L-leucine <=> 4-methyl-2-oxopentanoate + L-glutamate  (cytosol)
   Genes: 1235833.3.3221_18.peg
   Rhea 18324; KEGG R01090; MetaNetX MNXR96229

15. 2-oxoisovalerate dehydrogenase (acylating; 4-methyl-2-oxopentaoate), EC 1.2.1.25
   4-methyl-2-oxopentanoate + Coenzyme A + Nicotinamide adenine dinucleotide <=> Carbon dioxide + Isovaleryl-CoA + Nicotinamide adenine dinucleotide - reduced  (cytosol)
   MetaNetX MNXR3955

16. 3-Methylbutanoyl-CoA:(acceptor) 2,3-oxidoreductase, EC 1.3.8.4
   Flavin adenine dinucleotide oxidized + Isovaleryl-CoA <=> 3-methylbut-2-enoyl-CoA(4-) + Flavin adenine dinucleotide reduced  (cytosol)
   Genes: B855_RS10995 or WP_017481558.1
   MetaNetX MNXR81484

17. Methylcrotonyl-CoA carboxylase, EC 6.4.1.4
   3-methylbut-2-enoyl-CoA(4-) + ATP + Bicarbonate <=> trans-3-methylglutaconyl-CoA(5-) + ADP + proton + hydrogenphosphate  (cytosol)
   Genes: B855_RS10980 or (unknown gene and B855_RS10990)
   MetaNetX MNXR3438

18. (S)-3-Hydroxy-3-methylglutaryl-CoA hydro-lyase, EC 4.2.1.18
   Hydroxymethylglutaryl-CoA <=> trans-3-methylglutaconyl-CoA(5-) + Water  (cytosol)
   Genes: B855_RS10985 or B855_RS10985
   MetaNetX MNXR3519

19. (2R,3S)-3-methylmalate:NAD+ oxidoreductase
   D-erythro-3-Methylmalate + Nicotinamide adenine dinucleotide => 2-Oxobutanoate + Carbon dioxide + Nicotinamide adenine dinucleotide - reduced  (cytosol)
   Genes: 1235833.3.2835.peg

20. (S)-2-Aceto-2-hydroxybutanoate pyruvate-lyase (carboxylating), EC 2.2.1.6
   2-Oxobutanoate + Hydroxy ethyl Thiamin diphosphate <=> (S)-2-Aceto-2-hydroxybutanoate + Thiamine diphosphate  (cytosol)
   Genes: 1235833.3.2937_6.peg or 1235833.3.2938_7.peg
   MetaNetX MNXR79679

21. (S)-2-Aceto-2-hydroxybutanoate isomerase, EC 1.1.1.86, 5.4.99.3
   (S)-2-Aceto-2-hydroxybutanoate <=> (R)-3-Hydroxy-3-methyl-2-oxopentanoate  (cytosol)
   Genes: (WP_002115094.1 or B855_RS15895) or (B855_RS15895 or WP_002115094.1)
   MetaNetX MNXR76597

22. (R)-2,3-Dihydroxy-3-methylpentanoate:NADP+ oxidoreductase, EC 1.1.1.86
   (R)-2,3-Dihydroxy-3-methylpentanoate + Nicotinamide adenine dinucleotide phosphate <=> (R)-3-Hydroxy-3-methyl-2-oxopentanoate + proton + Nicotinamide adenine dinucleotide phosphate - reduced  (cytosol)
   Genes: (WP_002115094.1 or B855_RS15895) or (WP_002115094.1 or B855_RS15895)
   MetaNetX MNXR83171

23. ketol-acid reductoisomerase (2-Acetolactate), EC 1.1.1.86
   (S)-2-Aceto-2-hydroxybutanoate + proton + Nicotinamide adenine dinucleotide phosphate - reduced <=> (R)-2,3-Dihydroxy-3-methylpentanoate + Nicotinamide adenine dinucleotide phosphate  (cytosol)
   Genes: 1235833.3.2939.peg

24. Dihydroxy-acid dehydratase (2,3-dihydroxy-3-methylpentanoate), EC 4.2.1.9
   (R)-2,3-Dihydroxy-3-methylpentanoate => 3-methyl-2-oxopentanoate + Water  (cytosol)
   Genes: 1235833.3.2600.peg
   MetaNetX MNXR79704

25. pyruvatethiamin diphosphate acetaldehydetransferase, EC 2.2.1.6
   proton + Pyruvate + Thiamine diphosphate => Carbon dioxide + Hydroxy ethyl Thiamin diphosphate  (cytosol)
   Genes: (WP_017480613.1 or B855_RS01960) or (B855_RS15885 and (B855_RS15890 or WP_002114824.1)) or B855_RS13395 or WP_017482044.1 or (B855_RS01960 or WP_017480613.1)
   MetaNetX MNXR73600

26. 2-Acetolactate pyruvate-lyase (carboxylating), EC 2.2.1.6
   (S)-2-Acetolactate + Thiamine diphosphate <=> Hydroxy ethyl Thiamin diphosphate + Pyruvate  (cytosol)
   Genes: 1235833.3.2937_6.peg or 1235833.3.2938_7.peg
   MetaNetX MNXR70454

27. acetolactate synthase, EC 2.2.1.6
   proton + 2 Pyruvate => (S)-2-Acetolactate + Carbon dioxide  (cytosol)
   Genes: WP_017482044.1
   MetaNetX MNXR68259

28. (S)-2-Acetolactate isomerase, EC 5.4.99.3, 1.1.1.86
   (S)-2-Acetolactate <=> 2-Oxo-3-hydroxyisovalerate  (cytosol)
   Genes: 1235833.3.2939.peg
   MetaNetX MNXR74397

29. ketol-acid reductoisomerase (2,3-dihydroxy-3-methylbutanoate), EC 1.1.1.86
   (R)-2,3-Dihydroxy-3-methylbutanoate + Nicotinamide adenine dinucleotide phosphate <=> 2-Oxo-3-hydroxyisovalerate + proton + Nicotinamide adenine dinucleotide phosphate - reduced  (cytosol)
   Genes: 1235833.3.2939.peg
   MetaNetX MNXR74267

30. ketol-acid reductoisomerase (2,3-dihydroxy-3-methylbutanoate), EC 1.1.1.86
   (R)-2,3-Dihydroxy-3-methylbutanoate + Nicotinamide adenine dinucleotide phosphate <=> (S)-2-Acetolactate + proton + Nicotinamide adenine dinucleotide phosphate - reduced  (cytosol)
   Genes: 1235833.3.2939.peg
   MetaNetX MNXR69294

31. Lipoamide synthase, EC 1.2.4.1
   S-Acetyldihydrolipoamide + Thiamine diphosphate => Hydroxy ethyl Thiamin diphosphate + lipoamide  (cytosol)
   Genes: B855_RS13395
   MetaNetX MNXR79609

32. 3-isopropylmalate dehydrogenase (EC 1.1.1.85)
   3-Carboxy-2-hydroxy-4-methylpentanoate + Nicotinamide adenine dinucleotide <=> 3-Carboxy-4-methyl-2-oxopentanoate + proton + Nicotinamide adenine dinucleotide - reduced  (cytosol)
   Genes: 1235833.3.2835.peg
   MetaNetX MNXR3132

33. 2-Oxo-4-methyl-3-carboxypentanoate decarboxylation, EC 1.1.1.85
   3-Carboxy-4-methyl-2-oxopentanoate + proton => 4-methyl-2-oxopentanoate + Carbon dioxide  (cytosol)
   MetaNetX MNXR3962

34. 3-isopropylmalate dehydratase, EC 4.2.1.33
   3-Carboxy-2-hydroxy-4-methylpentanoate <=> 2-Isopropylmaleate + Water  (cytosol)
   Genes: 1235833.3.2832_15.peg or 1235833.3.2833_16.peg
   MetaNetX MNXR3134

35. 2-isopropylmalate hydratase, EC 4.2.1.33
   2-Isopropylmaleate + Water <=> 3-Carboxy-3-hydroxy-4-methylpentanoate  (cytosol)
   Genes: 1235833.3.2832_15.peg or 1235833.3.2833_16.peg
   MetaNetX MNXR3133

36. 2-Methylacetyl-CoA thiolase, EC 2.3.1.16
   2-methylacetoacetyl-CoA(4-) + Coenzyme A => Acetyl-CoA + Propanoyl-CoA  (cytosol)
   Genes: B855_RS14785 or B855_RS17100 or B855_RS06525 or B855_RS17145 or B855_RS04545
   MetaNetX MNXR342

37. (2R,3S)-2-methylmalyl-CoA hydro-lyase (2-methylfumaryl-CoA-forming)
   L-erythro-3-Methylmalyl-CoA <=> Water + proton + Mesaconyl-CoA  (cytosol)
   Genes: B855_RS01495 or B855_RS18535 or WP_017482426.1 or WP_005804782.1 or WP_017481546.1 or B855_RS10880 or WP_005803029.1 or B855_RS14790 or WP_017482394.1 or WP_017481512.1 or B855_RS08420 or B855_RS19290 or WP_017481541.1 or WP_017481556.1

38. methylmalonate-semialdehyde dehydrogenase (malonic semialdehyde), EC 1.2.1.27
   Coenzyme A + 3-oxopropanoate + Nicotinamide adenine dinucleotide => Acetyl-CoA + Carbon dioxide + Nicotinamide adenine dinucleotide - reduced  (cytosol)
   Genes: B855_RS18555 or B855_RS05950
   MetaNetX MNXR3607

39. 3-oxoacid CoA-transferase (Succinyl-CoA: acetoacetate), EC 2.8.3.5
   Acetoacetate + Succinyl-CoA => Acetoacetyl-CoA + Succinate  (cytosol)
   Genes: B855_RS06510

Genes: WP_002115094.1, B855_RS15895, B855_RS17740, B855_RS18530, B855_RS17995, 1235833.3.2890.peg, 1235833.3.2937_6.peg, 1235833.3.2938_7.peg, WP_017482044.1, WP_017480613.1, B855_RS01960, B855_RS15885, B855_RS15890, WP_002114824.1, B855_RS13395, B855_RS05505, B855_RS03995, B855_RS17735, B855_RS18540, B855_RS18470, B855_RS11890, B855_RS03285, B855_RS09230, B855_RS02915, B855_RS10865, B855_RS19795, B855_RS10920, B855_RS10995, WP_017481558.1, WP_017481815.1, 1235833.3.2939.peg, 1235833.3.2600.peg, B855_RS16990, B855_RS18550, WP_031945085.1, WP_017482327.1, WP_017481056.1, B855_RS03990, WP_017482172.1, WP_017481544.1, WP_017481478.1, B855_RS17150, B855_RS14790, B855_RS10905, B855_RS10500, 1235833.3.3221_18.peg, 1235833.3.2835.peg, 1235833.3.2832_15.peg, 1235833.3.2833_16.peg, B855_RS14785, B855_RS17100, B855_RS06525, B855_RS17145, B855_RS04545, B855_RS10980, B855_RS10990, B855_RS10985, B855_RS01495, B855_RS18535, WP_017482426.1, WP_005804782.1, WP_017481546.1, B855_RS10880, WP_005803029.1, WP_017482394.1, WP_017481512.1, B855_RS08420, B855_RS19290, WP_017481541.1, WP_017481556.1, B855_RS18555, B855_RS05950, B855_RS06510

Subsystem: Valine, leucine, and isoleucine metabolism